Pathway: Biosynthesis of cofactors - Thiohalobacter sp. COW1 (part 2 of 2)
KEGG pathway thic01240
Organism: Thiohalobacter sp. COW1 (Prokaryotes > Bacteria > other Gammaproteobacteria > Thiohalobacter)
Projected from a reference pathway through KEGG orthologs, so not all of it need apply to this organism.
Only part of this genome's gene assignments is listed here.

[Riboflavin biosynthesis, plants and bacteria, GTP => riboflavin/FMN/FAD (module M00125, partly present)]
4) 5-Amino-6-(5'-phospho-D-ribitylamino)uracil => 5-Amino-6-(1-D-ribitylamino)uracil. Reaction R07280.
5) New starting compound: D-Ribulose 5-phosphate => L-3,4-Dihydroxybutan-2-one 4-phosphate. D-Ribulose 5-phosphate <=> L-3,4-Dihydroxybutan-2-one 4-phosphate + Formate (R07281, EC 4.1.99.12). Catalysed by 3,4-dihydroxy 2-butanone 4-phosphate synthase / GTP cyclohydrolase II: ribB.
6) 5-Amino-6-(1-D-ribitylamino)uracil + L-3,4-Dihydroxybutan-2-one 4-phosphate => 6,7-Dimethyl-8-(D-ribityl)lumazine. 5-Amino-6-(1-D-ribitylamino)uracil + L-3,4-Dihydroxybutan-2-one 4-phosphate <=> 6,7-Dimethyl-8-(D-ribityl)lumazine + 2 H2O + Orthophosphate (R04457, EC 2.5.1.78). Catalysed by 6,7-dimethyl-8-ribityllumazine synthase: ribH (TspCOW1_14760).
7) 6,7-Dimethyl-8-(D-ribityl)lumazine => Riboflavin. 2 6,7-Dimethyl-8-(D-ribityl)lumazine <=> Riboflavin + 5-Amino-6-(1-D-ribitylamino)uracil (R00066, EC 2.5.1.9). Catalysed by riboflavin synthase: ribC (TspCOW1_14780).
8) Riboflavin => FMN. ATP + Riboflavin <=> ADP + FMN (R00549, EC 2.7.1.26). Catalysed by riboflavin kinase / FMN adenylyltransferase: TspCOW1_17540.
9) FMN => FAD. ATP + FMN <=> Diphosphate + FAD (R00161, EC 2.7.7.2). Catalysed by riboflavin kinase / FMN adenylyltransferase: TspCOW1_17540.

[Ubiquinone biosynthesis, O2-independent, prokaryotes, chorismate (+ polyprenyl-PP) => ubiquinol (module M00989, partly present)]
1) Chorismate <=> 4-Hydroxybenzoate. Reaction R01302 (ubiC), as in step 1 of module M00117.
2) 4-Hydroxybenzoate + all-trans-Polyprenyl diphosphate => 4-Hydroxy-3-polyprenylbenzoate. Reaction R05000 (ubiA), as in step 2 of module M00117.
3) 4-Hydroxy-3-polyprenylbenzoate => 2-Polyprenylphenol. Reaction R04985 (ubiD, ubiX), as in step 3 of module M00117.
4) 2-Polyprenylphenol => 2-Polyprenyl-6-hydroxyphenol. 2-Polyprenylphenol + Prephenate + Acceptor <=> 2-Polyprenyl-6-hydroxyphenol + Phenylpyruvate + CO2 + Reduced acceptor (R13439, EC 1.97.1.15). Catalysed by 2-(all-trans-polyprenyl)phenol 6-hydroxylase (prephenate) UbiU: TspCOW1_22570; 2-(all-trans-polyprenyl)phenol 6-hydroxylase (prephenate) UbiV: TspCOW1_22560.
5) 2-Polyprenyl-6-hydroxyphenol => 2-Polyprenyl-6-methoxyphenol. Reaction R08769 (ubiG), as in step 5 of module M00117.
6) 2-Polyprenyl-6-methoxyphenol => 2-Methoxy-6-all-trans-polyprenyl-1,4-benzoquinol. 2-Polyprenyl-6-methoxyphenol + Prephenate + Acceptor <=> 2-Methoxy-6-all-trans-polyprenyl-1,4-benzoquinol + Phenylpyruvate + CO2 + Reduced acceptor (R13440, EC 1.97.1.15). Catalysed by 2-(all-trans-polyprenyl)phenol 6-hydroxylase (prephenate) UbiU: TspCOW1_22570; 2-(all-trans-polyprenyl)phenol 6-hydroxylase (prephenate) UbiV: TspCOW1_22560.
7) 2-Methoxy-6-all-trans-polyprenyl-1,4-benzoquinol => 5-Methoxy-2-methyl-3-(all-trans-polyprenyl)benzene-1,4-diol. Reaction R09737 (ubiE), as in step 7 of module M00117.
8) 5-Methoxy-2-methyl-3-(all-trans-polyprenyl)benzene-1,4-diol => 3-Demethylubiquinol. 5-Methoxy-2-methyl-3-(all-trans-polyprenyl)benzene-1,4-diol + Prephenate + Acceptor <=> 3-Demethylubiquinol + Phenylpyruvate + CO2 + Reduced acceptor (R13441, EC 1.97.1.15). Catalysed by 2-(all-trans-polyprenyl)phenol 6-hydroxylase (prephenate) UbiU: TspCOW1_22570; 2-(all-trans-polyprenyl)phenol 6-hydroxylase (prephenate) UbiV: TspCOW1_22560.
9) 3-Demethylubiquinol => Ubiquinol. Reaction R12657 (ubiG), as in step 9 of module M00117.

[De novo pyrimidine biosynthesis, glutamine (+ PRPP) => UMP (module M00051, partly present)]
1) L-Glutamine => Carbamoyl phosphate. 2 ATP + L-Glutamine + HCO3- + H2O <=> 2 ADP + Orthophosphate + L-Glutamate + Carbamoyl phosphate (R00575, EC 6.3.5.5). Catalysed by carbamoyl-phosphate synthase large subunit: carB (TspCOW1_09630); carbamoyl-phosphate synthase small subunit: carA (TspCOW1_09640).
2) Carbamoyl phosphate => N-Carbamoyl-L-aspartate. Carbamoyl phosphate + L-Aspartate <=> Orthophosphate + N-Carbamoyl-L-aspartate (R01397, EC 2.1.3.2). Catalysed by aspartate carbamoyltransferase catalytic subunit: pyrB_1 (TspCOW1_17310), pyrB_2 (TspCOW1_27820).
3) N-Carbamoyl-L-aspartate => (S)-Dihydroorotate. (S)-Dihydroorotate + H2O <=> N-Carbamoyl-L-aspartate (R01993, EC 3.5.2.3). Catalysed by dihydroorotase: pyrC_1 (TspCOW1_27810), pyrC_2 (TspCOW1_32550).
4) (S)-Dihydroorotate => Orotate. (S)-Dihydroorotate + Fumarate <=> Orotate + Succinate (R01867, EC 1.3.98.1). Catalysed by dihydroorotate dehydrogenase (fumarate): TspCOW1_14190. Alternatively: (S)-Dihydroorotate + NAD+ <=> Orotate + H+ + NADH (R01869, EC 1.3.1.14). Catalysed by dihydroorotate dehydrogenase electron transfer subunit: pyrK (TspCOW1_27800); dihydroorotate dehydrogenase (NAD+) catalytic subunit: pyrDB (TspCOW1_25580).
5) Orotate + 5-Phospho-alpha-D-ribose 1-diphosphate => Orotidine 5'-phosphate. Orotidine 5'-phosphate + Diphosphate <=> Orotate + 5-Phospho-alpha-D-ribose 1-diphosphate (R01870, EC 2.4.2.10). Catalysed by orotate phosphoribosyltransferase: pyrE (TspCOW1_27680).
6) Orotidine 5'-phosphate => UMP. Orotidine 5'-phosphate <=> UMP + CO2 (R00965, EC 4.1.1.23). Catalysed by orotidine-5'-phosphate decarboxylase: pyrF (TspCOW1_04680).

[Thiamine biosynthesis, prokaryotes, AIR (+ DXP/glycine) => TMP/TPP (module M00895, partly present)]
1) Sulfur-carrier protein => Adenylyl-[sulfur-carrier protein]. Reaction R07459.
2) Adenylyl-[sulfur-carrier protein] => Thiocarboxy-[sulfur-carrier protein]. Reaction R07461.
3) New starting compound: Glycine => Iminoglycine. Glycine + Oxygen <=> Iminoglycine + Hydrogen peroxide (R07463, EC 1.4.3.19). Catalysed by glycine oxidase: TspCOW1_17370.
4) 1-Deoxy-D-xylulose 5-phosphate + Iminoglycine + Thiocarboxy-[sulfur-carrier protein] => 2-[(2R,5Z)-2-Carboxy-4-methylthiazol-5(2H)-ylidene]ethyl phosphate. 1-Deoxy-D-xylulose 5-phosphate + Iminoglycine + Thiocarboxy-[sulfur-carrier protein] <=> 2-[(2R,5Z)-2-Carboxy-4-methylthiazol-5(2H)-ylidene]ethyl phosphate + Sulfur-carrier protein + 2 H2O (R10247, EC 2.8.1.10). Catalysed by thiazole synthase: thiG (TspCOW1_21850).
5) 2-[(2R,5Z)-2-Carboxy-4-methylthiazol-5(2H)-ylidene]ethyl phosphate => 2-(2-Carboxy-4-methylthiazol-5-yl)ethyl phosphate. Reaction R09977.
6) New starting compound: Aminoimidazole ribotide => 4-Amino-2-methyl-5-(phosphooxymethyl)pyrimidine. Aminoimidazole ribotide + S-Adenosyl-L-methionine <=> 4-Amino-2-methyl-5-(phosphooxymethyl)pyrimidine + 5'-Deoxyadenosine + L-Methionine + Formate + CO (R03472, EC 4.1.99.17). Catalysed by phosphomethylpyrimidine synthase: thiC (TspCOW1_20660).
7) 4-Amino-2-methyl-5-(phosphooxymethyl)pyrimidine => 4-Amino-5-hydroxymethyl-2-methylpyrimidine diphosphate. ATP + 4-Amino-2-methyl-5-(phosphooxymethyl)pyrimidine <=> ADP + 4-Amino-5-hydroxymethyl-2-methylpyrimidine diphosphate (R04509, EC 2.7.4.7). Catalysed by hydroxymethylpyrimidine/phosphomethylpyrimidine kinase: thiD (TspCOW1_19210).
8) 4-Amino-5-hydroxymethyl-2-methylpyrimidine diphosphate + 2-(2-Carboxy-4-methylthiazol-5-yl)ethyl phosphate => Thiamin monophosphate. 4-Amino-5-hydroxymethyl-2-methylpyrimidine diphosphate + 2-(2-Carboxy-4-methylthiazol-5-yl)ethyl phosphate <=> Thiamin monophosphate + Diphosphate + CO2 (R10712, EC 2.5.1.3). Catalysed by thiamine-phosphate pyrophosphorylase: thiE (TspCOW1_19220).
9) Thiamin monophosphate => Thiamin diphosphate. ATP + Thiamin monophosphate <=> ADP + Thiamin diphosphate (R00617, EC 2.7.4.16). Catalysed by thiamine-monophosphate kinase: thiL (TspCOW1_14740).

[NAD biosynthesis, aspartate => quinolinate => NAD (module M00115, partly present)]
1) L-Aspartate => Iminoaspartate. L-Aspartate + Oxygen <=> Iminoaspartate + Hydrogen peroxide (R00481, EC 1.4.3.16). Catalysed by L-aspartate oxidase: nadB (TspCOW1_16020).
2) Iminoaspartate => Quinolinate. Quinolinate + 2 H2O + Orthophosphate <=> Iminoaspartate + Glycerone phosphate (R04292, EC 2.5.1.72). Catalysed by quinolinate synthase: nadA (TspCOW1_07640).
3) Quinolinate => Nicotinate D-ribonucleotide. Nicotinate D-ribonucleotide + Diphosphate + CO2 <=> Quinolinate + 5-Phospho-alpha-D-ribose 1-diphosphate (R03348, EC 2.4.2.19). Catalysed by nicotinate-nucleotide pyrophosphorylase (carboxylating): nadC (TspCOW1_17120).
4) Nicotinate D-ribonucleotide => Deamino-NAD+. Reaction R03005.
5) Deamino-NAD+ => NAD+. ATP + Deamino-NAD+ + L-Glutamine + H2O <=> AMP + Diphosphate + NAD+ + L-Glutamate (R00257, EC 6.3.5.1). Catalysed by NAD+ synthase (glutamine-hydrolysing): nadE (TspCOW1_31820).

[Pantothenate biosynthesis, valine/L-aspartate => pantothenate (module M00119, partly present)]
1) L-Valine <=> 3-Methyl-2-oxobutanoic acid. L-Valine + 2-Oxoglutarate <=> 3-Methyl-2-oxobutanoic acid + L-Glutamate (R01214, EC 2.6.1.42). Catalysed by branched-chain amino acid aminotransferase: ilvE (TspCOW1_20820).
2) 3-Methyl-2-oxobutanoic acid => 2-Dehydropantoate. 5,10-Methylenetetrahydrofolate + 3-Methyl-2-oxobutanoic acid + H2O <=> Tetrahydrofolate + 2-Dehydropantoate (R01226, EC 2.1.2.11). Catalysed by 3-methyl-2-oxobutanoate hydroxymethyltransferase: panB (TspCOW1_32450).
3) 2-Dehydropantoate => (R)-Pantoate. Reaction R02472.
4) New starting compound: L-Aspartate => beta-Alanine. L-Aspartate <=> beta-Alanine + CO2 (R00489, EC 4.1.1.11). Catalysed by aspartate 1-decarboxylase: panD (TspCOW1_32470).
5) (R)-Pantoate + beta-Alanine => Pantothenate. ATP + (R)-Pantoate + beta-Alanine <=> AMP + Diphosphate + Pantothenate (R02473, EC 6.3.2.1). Catalysed by pantoate--beta-alanine ligase: panC (TspCOW1_32460).

[Pyridoxal phosphate biosynthesis, erythrose-4P => pyridoxal-P (module M00124, partly present)]
1) D-Erythrose 4-phosphate <=> 4-Phospho-D-erythronate. Reaction R01825.
2) 4-Phospho-D-erythronate <=> 2-Oxo-3-hydroxy-4-phosphobutanoate. Reaction R04210.
3) 2-Oxo-3-hydroxy-4-phosphobutanoate <=> O-Phospho-4-hydroxy-L-threonine. O-Phospho-4-hydroxy-L-threonine + 2-Oxoglutarate <=> 2-Oxo-3-hydroxy-4-phosphobutanoate + L-Glutamate (R05085, EC 2.6.1.52). Catalysed by phosphoserine aminotransferase: serC (TspCOW1_04570).
4) O-Phospho-4-hydroxy-L-threonine => 2-Amino-3-oxo-4-phosphonooxybutyrate. O-Phospho-4-hydroxy-L-threonine + NAD+ <=> 2-Amino-3-oxo-4-phosphonooxybutyrate + NADH + H+ (R05681, EC 1.1.1.262). Catalysed by 4-hydroxythreonine-4-phosphate dehydrogenase: pdxA1 (TspCOW1_29140).
5) 2-Amino-3-oxo-4-phosphonooxybutyrate => 3-Amino-2-oxopropyl phosphate. 2-Amino-3-oxo-4-phosphonooxybutyrate <=> 3-Amino-2-oxopropyl phosphate + CO2 (R07406, EC 1.1.1.262). Catalysed by 4-hydroxythreonine-4-phosphate dehydrogenase: pdxA1.
6) 3-Amino-2-oxopropyl phosphate => Pyridoxine phosphate. 3-Amino-2-oxopropyl phosphate + 1-Deoxy-D-xylulose 5-phosphate <=> Pyridoxine phosphate + Orthophosphate + 2 H2O (R05838, EC 2.6.99.2). Catalysed by pyridoxine 5-phosphate synthase: pdxJ (TspCOW1_15890).
7) Pyridoxine phosphate => Pyridoxal phosphate. Reaction R00278.

[C1-unit interconversion, prokaryotes (module M00140, partly present)]
1) Tetrahydrofolate => 5,10-Methylenetetrahydrofolate. 5,10-Methylenetetrahydrofolate + Glycine + H2O <=> Tetrahydrofolate + L-Serine (R00945, EC 2.1.2.1). Catalysed by glycine hydroxymethyltransferase: glyA1 (TspCOW1_14810).
2) 5,10-Methylenetetrahydrofolate <=> 5,10-Methenyltetrahydrofolate. 5,10-Methylenetetrahydrofolate + NADP+ <=> 5,10-Methenyltetrahydrofolate + NADPH (R01220, EC 1.5.1.5). Catalysed by methylenetetrahydrofolate dehydrogenase (NADP+) / methenyltetrahydrofolate cyclohydrolase: folD (TspCOW1_10620).
3) 5,10-Methenyltetrahydrofolate <=> 10-Formyltetrahydrofolate. 5,10-Methenyltetrahydrofolate + H2O <=> 10-Formyltetrahydrofolate + H+ (R01655, EC 3.5.4.9). Catalysed by methylenetetrahydrofolate dehydrogenase (NADP+) / methenyltetrahydrofolate cyclohydrolase: folD.
4) 10-Formyltetrahydrofolate => Tetrahydrofolate. Reaction R00943.

[Further reactions]
  Cobyrinate => Cob(II)yrinate a,c diamide. Cobyrinate + 2 L-Glutamine + 2 ATP + 2 H2O <=> Cob(II)yrinate a,c diamide + 2 L-Glutamate + 2 ADP + 2 Orthophosphate (R05815, EC 6.3.5.11). Catalysed by cobyrinic acid a,c-diamide synthase: cbiA (TspCOW1_06980).
  Hydrogenobyrinate => Hydrogenobyrinate a,c diamide. Hydrogenobyrinate + 2 L-Glutamine + 2 ATP + 2 H2O <=> Hydrogenobyrinate a,c diamide + 2 Orthophosphate + 2 L-Glutamate + 2 ADP (R05224, EC 6.3.5.9). Catalysed by cobyrinic acid a,c-diamide synthase: cbiA.
  Demethylmenaquinol => Menaquinol. Demethylmenaquinol + S-Adenosyl-L-methionine <=> Menaquinol + S-Adenosyl-L-homocysteine (R09736, EC 2.1.1.163). Catalysed by demethylmenaquinone methyltransferase / 2-methoxy-6-polyprenyl-1,4-benzoquinol methylase: ubiE.
  Cob(II)yrinate a,c diamide => Adenosyl cobyrinate a,c diamide. 2 ATP + 2 Cob(II)yrinate a,c diamide + [Reduced NADPH---hemoprotein reductase] <=> 2 Triphosphate + 2 Adenosyl cobyrinate a,c diamide + [Oxidized NADPH---hemoprotein reductase] (R12184, EC 2.5.1.17). Catalysed by cob(I)alamin adenosyltransferase: TspCOW1_30390.
  Adenosyl cobyrinate a,c diamide => Adenosyl cobyrinate hexaamide. Adenosyl cobyrinate a,c diamide + 4 L-Glutamine + 4 ATP + 4 H2O <=> Adenosyl cobyrinate hexaamide + 4 L-Glutamate + 4 Orthophosphate + 4 ADP (R05225, EC 6.3.5.10). Catalysed by adenosylcobyric acid synthase: TspCOW1_30370.
  N1-(5-Phospho-alpha-D-ribosyl)-5,6-dimethylbenzimidazole => alpha-Ribazole. N1-(5-Phospho-alpha-D-ribosyl)-5,6-dimethylbenzimidazole + H2O <=> alpha-Ribazole + Orthophosphate (R04594, EC 3.1.3.73). Catalysed by alpha-ribazole phosphatase: TspCOW1_18440.
  Coproporphyrin III => Fe-coproporphyrin III. Fe-coproporphyrin III + 2 H+ <=> Coproporphyrin III + Fe2+ (R11329, EC 4.99.1.9). Catalysed by protoporphyrin/coproporphyrin ferrochelatase: hemH2.
  D-Glucose 1-phosphate => UDP-glucose. UTP + D-Glucose 1-phosphate <=> Diphosphate + UDP-glucose (R00289, EC 2.7.7.9). Catalysed by UTP--glucose-1-phosphate uridylyltransferase: TspCOW1_04870.
  UDP-glucose => UDP-glucuronate. UDP-glucose + H2O + 2 NAD+ <=> UDP-glucuronate + 2 NADH + 2 H+ (R00286, EC 1.1.1.22). Catalysed by UDPglucose 6-dehydrogenase: TspCOW1_30810.
  8-Amino-7-(carboxyamino)nonanoate => Dethiobiotin. 8-Amino-7-(carboxyamino)nonanoate + ATP <=> Dethiobiotin + ADP + Orthophosphate (R12934, EC 6.3.3.3). Catalysed by dethiobiotin synthetase: bioD.
  Siroheme => 12,18-Didecarboxysiroheme. Siroheme <=> 12,18-Didecarboxysiroheme + 2 CO2 (R12000, EC 4.1.1.111). Catalysed by siroheme decarboxylase: nirH (TspCOW1_22720), nirG (TspCOW1_22730), nirL (TspCOW1_22740), nirD (TspCOW1_22750).
  D-Ribose 5-phosphate + D-Glyceraldehyde 3-phosphate + L-Glutamine => Pyridoxal phosphate. D-Ribose 5-phosphate + D-Glyceraldehyde 3-phosphate + L-Glutamine <=> Pyridoxal phosphate + L-Glutamate + 3 H2O + Orthophosphate (R10089, EC 4.3.3.6). Catalysed by pyridoxal 5'-phosphate synthase pdxS subunit: pdxS (TspCOW1_22500); pyridoxal 5'-phosphate synthase pdxT subunit: pdxT (TspCOW1_22510).
  4-Amino-4-deoxychorismate => 4-Aminobenzoate. 4-Amino-4-deoxychorismate <=> 4-Aminobenzoate + Pyruvate (R05553, EC 4.1.3.38). Catalysed by 4-amino-4-deoxychorismate lyase: pabC (TspCOW1_08120).
  Phylloquinone => Phylloquinol. Phylloquinone + NADH + H+ <=> Phylloquinol + NAD+ (R03816, EC 1.6.5.2). Catalysed by NAD(P)H dehydrogenase (quinone): TspCOW1_16120.
  Heme => Heme O. Heme + H2O + trans,trans-Farnesyl diphosphate <=> Heme O + Diphosphate (R07411, EC 2.5.1.141). Catalysed by heme o synthase: cyoE (TspCOW1_26870).
  Heme O => Heme A. Heme O + H2O + 2 Acceptor <=> Heme A + 2 Reduced acceptor (R07412, EC 1.17.99.9). Catalysed by heme a synthase: ctaA (TspCOW1_21930).
  GTP => 7,8-Dihydroneopterin 3'-triphosphate. GTP + H2O <=> 7,8-Dihydroneopterin 3'-triphosphate + Formate (R00424, EC 3.5.4.16). Catalysed by GTP cyclohydrolase IB: folE2.
  7,8-Dihydroneopterin 3'-triphosphate => 6-Pyruvoyltetrahydropterin. 7,8-Dihydroneopterin 3'-triphosphate <=> 6-Pyruvoyltetrahydropterin + Triphosphate (R04286, EC 4.2.3.12). Catalysed by 6-pyruvoyltetrahydropterin/6-carboxytetrahydropterin synthase: queD (TspCOW1_14700).
  4-Methyl-5-(2-phosphooxyethyl)thiazole + 4-Amino-5-hydroxymethyl-2-methylpyrimidine diphosphate => Thiamin monophosphate. 4-Amino-5-hydroxymethyl-2-methylpyrimidine diphosphate + 4-Methyl-5-(2-phosphooxyethyl)thiazole <=> Diphosphate + Thiamin monophosphate (R03223, EC 2.5.1.3). Catalysed by thiamine-phosphate pyrophosphorylase: thiE.
  Menaquinone => Menaquinol. Menaquinone + H+ + NADH <=> Menaquinol + NAD+ (R02964, EC 1.6.5.2). Catalysed by NAD(P)H dehydrogenase (quinone): TspCOW1_16120.
  NAD+ => NADP+. ATP + NAD+ <=> ADP + NADP+ (R00104, EC 2.7.1.23). Catalysed by NAD+ kinase: nadK (TspCOW1_09700).
  6-Hydroxymethyl-7,8-dihydropterin diphosphate => N-[(7,8-Dihydropterin-6-yl)methyl]-4-(beta-D-ribofuranosyl)aniline 5'-phosphate. 6-Hydroxymethyl-7,8-dihydropterin diphosphate + 4-(beta-D-Ribofuranosyl)aniline 5'-phosphate <=> N-[(7,8-Dihydropterin-6-yl)methyl]-4-(beta-D-ribofuranosyl)aniline 5'-phosphate + Diphosphate (R10339, EC 2.5.1.105). Catalysed by 7,8-dihydropterin-6-yl-methyl-4-(beta-D-ribofuranosyl)aminobenzene 5'-phosphate synthase: TspCOW1_13630.
  Dihydrofolate <=> Folate. Dihydrofolate + NAD+ <=> Folate + NADH + H+ (R02235, EC 1.5.1.3). Catalysed by dihydrofolate reductase: folA.
  Folate => Tetrahydrofolate. Tetrahydrofolate + 2 NAD+ <=> Folate + 2 NADH + 2 H+ (R00937, EC 1.5.1.3). Catalysed by dihydrofolate reductase: folA.
  Tetrahydrofolate <=> THF-L-glutamate. ATP + Tetrahydrofolate + L-Glutamate <=> ADP + Orthophosphate + THF-L-glutamate (R00942, EC 6.3.2.17). Catalysed by dihydrofolate synthase / folylpolyglutamate synthase: folC.
  Folate => Tetrahydrofolate. Tetrahydrofolate + 2 NADP+ <=> Folate + 2 NADPH + 2 H+ (R00940, EC 1.5.1.3). Catalysed by dihydrofolate reductase: folA.
  Dihydrofolate <=> Folate. Dihydrofolate + NADP+ <=> Folate + NADPH + H+ (R02236, EC 1.5.1.3). Catalysed by dihydrofolate reductase: folA.
  UDP-glucuronate <=> UDP-D-galacturonate (R01385, EC 5.1.3.6). Catalysed by UDP-glucuronate 4-epimerase: TspCOW1_03160.
  4-Amino-5-hydroxymethyl-2-methylpyrimidine => 4-Amino-2-methyl-5-(phosphooxymethyl)pyrimidine. ATP + 4-Amino-5-hydroxymethyl-2-methylpyrimidine <=> ADP + 4-Amino-2-methyl-5-(phosphooxymethyl)pyrimidine (R03471, EC 2.7.1.49). Catalysed by hydroxymethylpyrimidine/phosphomethylpyrimidine kinase: thiD.
  Enzyme N6-(dihydrolipoyl)lysine <=> Enzyme N6-(lipoyl)lysine. Enzyme N6-(dihydrolipoyl)lysine + NAD+ <=> Enzyme N6-(lipoyl)lysine + NADH + H+ (R07618, EC 1.8.1.4). Catalysed by dihydrolipoyl dehydrogenase: lpdG (TspCOW1_07710), TspCOW1_27510, TspCOW1_32580.
  L-Methionine => S-Adenosyl-L-methionine. Orthophosphate + Diphosphate + S-Adenosyl-L-methionine <=> ATP + L-Methionine + H2O (R00177, EC 2.5.1.6). Catalysed by S-adenosylmethionine synthetase: metK_1 (TspCOW1_02640), metK_2 (TspCOW1_28080).
  Cob(I)alamin => Cobamide coenzyme. ATP + Cob(I)alamin <=> Triphosphate + Cobamide coenzyme (R01492, EC 2.5.1.17). Catalysed by cob(I)alamin adenosyltransferase: TspCOW1_30390.
  L-Cysteine => [Enzyme]-S-sulfanylcysteine. [Enzyme]-cysteine + L-Cysteine <=> [Enzyme]-S-sulfanylcysteine + L-Alanine (R07460, EC 2.8.1.7). Catalysed by cysteine desulfurase: iscS (TspCOW1_29870).
  7,8-Dihydrobiopterin => Tetrahydrobiopterin. Tetrahydrobiopterin + NADP+ <=> 7,8-Dihydrobiopterin + NADPH + H+ (R11765, EC 1.5.1.3). Catalysed by dihydrofolate reductase: folA.
  THF-polyglutamate <=> THF-polyglutamate. ATP + THF-polyglutamate(n) + L-Glutamate <=> ADP + Orthophosphate + THF-polyglutamate(n+1) (R04241, EC 6.3.2.17). Catalysed by dihydrofolate synthase / folylpolyglutamate synthase: folC.

[Modules complete in this genome]
  Tetrahydrofolate biosynthesis, GTP => THF (M00126)
  Adenine ribonucleotide biosynthesis, IMP => ADP,ATP (M00049)
  Pyrimidine ribonucleotide biosynthesis, UMP => UDP/UTP,CDP/CTP (M00052)
  Ubiquinone biosynthesis, prokaryotes, chorismate (+ polyprenyl-PP) => ubiquinol (M00117)
  Glutathione biosynthesis, glutamate => glutathione (M00118)
  Coenzyme A biosynthesis, pantothenate => CoA (M00120)
  Heme biosynthesis, plants and bacteria, glutamate => heme (M00121)
  Biotin biosynthesis, pimeloyl-ACP/CoA => biotin (M00123)
  Pimeloyl-ACP biosynthesis, BioC-BioH pathway, malonyl-ACP => pimeloyl-ACP (M00572)
  Siroheme biosynthesis, glutamyl-tRNA => siroheme (M00846)
  Lipoic acid biosynthesis, plants and bacteria, octanoyl-ACP => dihydrolipoyl-E2/H (M00881)
  Molybdenum cofactor biosynthesis, GTP => molybdenum cofactor (M00880)
  Pyridoxal phosphate biosynthesis, R5P + glyceraldehyde-3P + glutamine => pyridoxal-P (M00916)
